EMBL GEMs Pseudomonas alcaligenes NEB 585: Vitamins and Cofactor Biosynthesis
Organism: Pseudomonas alcaligenes NEB 585
5 reactions and 3 genes.
The model file names no subsystems; reactions are grouped by the subsystem or pathway that their identifiers have in BiGG, VMH, KEGG or MetaCyc, so a group may be only a fragment of its pathway.

reaction | equation | compartment | EC | gene rule | PMID
Acyl Carrier Protein Synthase | CoA + H2O => 2 H+ + Pantetheine 4'-phosphate + Adenosine 3',5'-bisphosphate | cytosol | 3.6.1.- | WP_061905207.1 | -
Hydroxymethylpyrimidine kinase (CTP) | 4-Amino-5-hydroxymethyl-2-methylpyrimidine + CTP => 4-Amino-2-methyl-5-phosphomethylpyrimidine + CDP + H+ | cytosol | - | WP_061903343.1 | -
Hydroxymethylpyrimidine kinase (UTP) | 4-Amino-5-hydroxymethyl-2-methylpyrimidine + UTP => 4-Amino-2-methyl-5-phosphomethylpyrimidine + H+ + UDP | cytosol | - | WP_061903343.1 | -
Hydroxymethylpyrimidine kinase (GTP) | 4-Amino-5-hydroxymethyl-2-methylpyrimidine + GTP => 4-Amino-2-methyl-5-phosphomethylpyrimidine + GDP + H+ | cytosol | - | WP_061903343.1 | -
Phosphopantothenate-cysteine ligase | D-4'-Phosphopantothenate + CTP + L-Cysteine => N-((R)-4-Phosphopantothenoyl)-L-cysteine + CDP + H+ + Phosphate | cytosol | 6.3.2.5 | WP_061902690.1 | -

Genes: WP_061905207.1, WP_061903343.1, WP_061902690.1